Chloroalkane and chloroalkene degradation - Burkholderia pseudomallei MSHR511
KEGG pathway bpsm00625
Organism: Burkholderia pseudomallei MSHR511 (Prokaryotes > Bacteria > Betaproteobacteria > Burkholderia)
Genes are placed on KEGG's reference pathway by orthology. The organism may not use every step.
Class: Metabolism > Xenobiotics biodegradation and metabolism

[Reactions]
Formaldehyde => Formate. Formaldehyde + NAD+ + H2O <=> Formate + NADH + H+ (R00604, EC 1.2.1.46). Catalysed by glutathione-independent formaldehyde dehydrogenase: fdhA (BBQ_5649).
Chloroacetaldehyde => Chloroacetic acid. Chloroacetaldehyde + NAD+ + H2O <=> Chloroacetic acid + NADH + H+ (R05286, EC 1.2.1.3). Catalysed by aldehyde dehydrogenase (NAD+): BBQ_2427, BBQ_1421.
Chloroacetic acid => Glycolate. Chloroacetic acid + H2O <=> Glycolate + Hydrochloric acid (R05287, EC 3.8.1.2, 3.8.1.3). Catalysed by 2-haloacid dehalogenase: BBQ_224, dehII (BBQ_1145), dehII (BBQ_4263); haloacetate dehalogenase: BBQ_3095.
trans-3-Chloro-2-propene-1-ol => trans-3-Chloroallyl aldehyde. trans-3-Chloro-2-propene-1-ol + NAD+ <=> trans-3-Chloroallyl aldehyde + NADH + H+ (R05233, EC 1.1.1.1). Catalysed by S-(hydroxymethyl)glutathione dehydrogenase / alcohol dehydrogenase: BBQ_2628; alcohol dehydrogenase, propanol-preferring: BBQ_4185, BBQ_4212; alcohol dehydrogenase: BBQ_1500.
trans-3-Chloroallyl aldehyde => trans-3-Chloroacrylic acid. trans-3-Chloroallyl aldehyde + H2O <=> trans-3-Chloroacrylic acid + 2 H+ (R05237, EC 1.2.1.3). Catalysed by aldehyde dehydrogenase (NAD+): BBQ_2427, BBQ_1421.
cis-3-Chloro-2-propene-1-ol => cis-3-Chloroallyl aldehyde. cis-3-Chloro-2-propene-1-ol + NAD+ <=> cis-3-Chloroallyl aldehyde + NADH + H+ (R05234, EC 1.1.1.1). Catalysed by S-(hydroxymethyl)glutathione dehydrogenase / alcohol dehydrogenase: BBQ_2628; alcohol dehydrogenase, propanol-preferring: BBQ_4185, BBQ_4212; alcohol dehydrogenase: BBQ_1500.
cis-3-Chloroallyl aldehyde => cis-3-Chloroacrylic acid. cis-3-Chloroallyl aldehyde + H2O <=> cis-3-Chloroacrylic acid + 2 H+ (R05238, EC 1.2.1.3). Catalysed by aldehyde dehydrogenase (NAD+): BBQ_2427, BBQ_1421.
